272563.120 (emmamglass/PATHGENN): One carbon pool by folate
Organism: Clostridioides difficile 630
17 reactions and 12 genes.
The model file names no subsystems; reactions are grouped by the subsystem or pathway that their identifiers have in BiGG, VMH, KEGG or MetaCyc, so a group may be only a fragment of its pathway.
Gene identifiers with a prefix, such as bbau:AEM51_01765, appear to be sequence matches in KEGG and can belong to other species.

1. 5-Formyltetrahydrofolate:L-glutamate N-formiminotransferase (rxn02283_c), EC 2.1.2.5
   5-Formyltetrahydrofolate + L-Glutamate → N-Formyl-L-glutamate + H+ + Tetrahydrofolate  (cytosol)
   Genes: bbau:AEM51_01765

2. Formate--Tetrahydrofolate Ligase (rxn31923_c), EC 6.3.4.3
   Formate + Tetrahydrofolate + ATP ⇌ 10-Formyltetrahydrofolate + ADP + Phosphate  (cytosol)
   Genes: cdf:CD630_07180

3. 10-Formyltetrahydrofolate:L-methionyl-tRNA N-formyltransferase (rxn30128_c), EC 2.1.2.9
   L-Methionyl-tRNA + 10-Formyltetrahydrofolate ⇌ N-Formylmethionyl-tRNA + H+ + Tetrahydrofolate  (cytosol)
   Genes: srb:P148_SR1C001G0826 or cdf:CD630_25840 or tmr:Tmar_0918

4. N2-Formyl-N1-(5-phospho-D-ribosyl)glycinamide formyltransferase (rxn35343_c), EC 2.1.2.2
   2 H+ + Tetrahydrofolate + N-Formyl-GAR ⇌ H2O + 5-10-Methenyltetrahydrofolate + GAR  (cytosol)
   Genes: cdf:CD630_02220

5. 5-Formiminotetrahydrofolate ammonia-lyase (cyclizing) (rxn01654_c), EC 4.3.1.4
   5-Formiminotetrahydrofolate + 2 H+ ⇌ 5-10-Methenyltetrahydrofolate + NH3  (cytosol)
   Genes: bbau:AEM51_01765

6. Methenyltetrahydrofolate Cyclohydrolase (rxn35246_c), EC 3.5.4.9
   H+ + 10-Formyltetrahydrofolate ⇌ H2O + 5-10-Methenyltetrahydrofolate  (cytosol)
   Genes: pdc:CDIF630_00836

7. Methylenetetrahydrofolate Dehydrogenase (Nadp+) (rxn32777_c), EC 1.5.1.5
   NADPH + 5-10-Methenyltetrahydrofolate ⇌ NADP + 5-10-Methylenetetrahydrofolate  (cytosol)
   Genes: pdc:CDIF630_00836

8. 5-Methyltetrahydrofolate:Nad+ Oxidoreductase (rxn35346_c), EC 1.5.1.20
   NADH + H+ + 5-10-Methylenetetrahydrofolate ⇌ 5-Methyltetrahydrofolate + NAD  (cytosol)
   Genes: pdc:CDIF630_00838 or tid:Thein_1161

9. 5,10-methylenetetrahydrofolate reductase (FADH)-(NADP) (rxn31870_c), EC 1.5.1.20
   NADPH + H+ + 5-10-Methylenetetrahydrofolate ⇌ NADP + 5-Methyltetrahydrofolate  (cytosol)
   Genes: pdc:CDIF630_00838 or tid:Thein_1161

10. 5,6,7,8-Tetrahydrofolate:Nadp+ Oxidoreductase (rxn12649_c), EC 1.5.1.3
   Folate + 2 NADPH + 2 H+ ⇌ 2 NADP + Tetrahydrofolate  (cytosol)
   Genes: magq:MGMAQ_1565

11. 5,6,7,8-tetrahydrofolate:NADP+ oxidoreductase (rxn30104_c), EC 1.5.1.3
   NADP + Tetrahydrofolate ⇌ NADPH + H+ + Dihydrofolate  (cytosol)
   Genes: magq:MGMAQ_1565

12. Dihydrofolate:NAD+ oxidoreductase (rxn01601_c), EC 1.5.1.3
   NAD + Dihydrofolate ⇌ NADH + H+ + Folate  (cytosol)
   Genes: magq:MGMAQ_1565

13. 5,6,7,8-Tetrahydrofolate:NAD+ oxidoreductase (rxn14120_c), EC 1.5.1.3
   2 NAD + Tetrahydrofolate ⇌ 2 NADH + 2 H+ + Folate  (cytosol)
   Genes: magq:MGMAQ_1565

14. Dihydrofolate:NADP+ oxidoreductase (rxn01602_c), EC 1.5.1.3
   NADP + Dihydrofolate ⇌ NADPH + H+ + Folate  (cytosol)
   Genes: magq:MGMAQ_1565

15. 5,6,7,8-Tetrahydrofolate:NAD+ oxidoreductase (rxn32434_c), EC 1.5.1.3
   NADH + H+ + Dihydrofolate ⇌ NAD + Tetrahydrofolate  (cytosol)
   Genes: magq:MGMAQ_1565

16. 5-Formyltetrahydrofolate Cyclo-Ligase (rxn32228_c), EC 6.3.3.2
   ATP + 5-Formyltetrahydrofolate → ADP + Phosphate + 5-10-Methenyltetrahydrofolate  (cytosol)
   Genes: cdf:CD630_34560

17. RXN-6321 (rxn24149_c), EC 2.1.2.10
   H+ + 5-Formyltetrahydrofolate → H2O + 5-10-Methenyltetrahydrofolate  (cytosol)
   Genes: dsl:Dacsa_3563

Genes: cdf:CD630_07180, bbau:AEM51_01765, pdc:CDIF630_00838, tid:Thein_1161, srb:P148_SR1C001G0826, cdf:CD630_25840, tmr:Tmar_0918, cdf:CD630_02220, magq:MGMAQ_1565, cdf:CD630_34560, dsl:Dacsa_3563, pdc:CDIF630_00836